AGORA2 Escherichia coli KTE90: Transport, periplasmatic (part 6 of 6)
Organism: Escherichia coli KTE90
1163 reactions.

981. beta-glucuronidase reaction product export SCH 57871, periplasmatic (SCH_57871tepp)
   SCH 57871 [cytosol] -> SCH 57871 [periplasm]

982. SCH 57871 diffusion extracellular to periplasm (SCH_57871tex)
   SCH 57871 [extracellular space] <-> SCH 57871 [periplasm]

983. selenite diffusion extracellular to periplasm (SELNItex)
   selenite [extracellular space] <-> selenite [periplasm]

984. selenate diffusion extracellular to periplasm (SELtex)
   selenate [extracellular space] <-> selenate [periplasm]

985. D-serine diffusion extracellular to periplasm (SER_Dtex)
   D-serine [extracellular space] <-> D-serine [periplasm]

986. d_Serine transport via proton symport, periplasmatic (DSERt2rpp)
   H+ [periplasm] + D-serine [periplasm] <-> H+ [cytosol] + D-serine [cytosol]

987. L-serine diffusion extracellular to periplasm (SER_Ltex)
   L-serine [extracellular space] <-> L-serine [periplasm]

988. Major Facilitator (Mfs) Tcdb:2.A.18.8.1, periplasmatic (r2471pp)
   H+ [periplasm] + L-serine [periplasm] -> H+ [cytosol] + L-serine [cytosol]

989. Major Facilitator (Mfs) Tcdb:2.A.1.44.1, periplasmatic (r2526pp)
   L-serine [periplasm] <-> L-serine [cytosol]

990. Nw 1689 Acyl Glucuronide diffusion extracellular to periplasm (SFND_1689_GLCtex)
   Nw 1689 Acyl Glucuronide [extracellular space] <-> Nw 1689 Acyl Glucuronide [periplasm]

991. Glucuronate transport in via proton symport Nw 1689 Acyl Glucuronide, periplasmatic (SFND_1689_GLCt2pp)
   H+ [periplasm] + Nw 1689 Acyl Glucuronide [periplasm] -> H+ [cytosol] + Nw 1689 Acyl Glucuronide [cytosol]

992. beta-glucuronidase reaction product export Nw 1689 (N-Dealkylated Safinamide), periplasmatic (SFND_1689tepp)
   Nw 1689 (N-Dealkylated Safinamide) [cytosol] -> Nw 1689 (N-Dealkylated Safinamide) [periplasm]

993. Nw 1689 (N-Dealkylated Safinamide) diffusion extracellular to periplasm (SFND_1689tex)
   Nw 1689 (N-Dealkylated Safinamide) [extracellular space] <-> Nw 1689 (N-Dealkylated Safinamide) [periplasm]

994. Sulfathiazole Glucuronide diffusion extracellular to periplasm (SFTZ_GLCtex)
   Sulfathiazole Glucuronide [extracellular space] <-> Sulfathiazole Glucuronide [periplasm]

995. Glucuronate transport in via proton symport Sulfathiazole Glucuronide, periplasmatic (SFTZ_GLCt2pp)
   H+ [periplasm] + Sulfathiazole Glucuronide [periplasm] -> H+ [cytosol] + Sulfathiazole Glucuronide [cytosol]

996. beta-glucuronidase reaction product export Sulfathiazole, periplasmatic (SFTZtepp)
   Sulfathiazole [cytosol] -> Sulfathiazole [periplasm]

997. Sulfathiazole diffusion extracellular to periplasm (SFTZtex)
   Sulfathiazole [extracellular space] <-> Sulfathiazole [periplasm]

998. Siroheme diffusion extracellular to periplasm (SHEMEtex)
   Siroheme [extracellular space] <-> Siroheme [periplasm]

999. Siroheme transport via ABC system, periplasmatic (SHEMEabcpp)
   ATP [cytosol] + H2O [cytosol] + Siroheme [periplasm] -> ADP [cytosol] + H+ [cytosol] + phosphate [cytosol] + Siroheme [cytosol]

1000. simvastatin-acyl-glucuronide diffusion extracellular to periplasm (SIMVGLUCtex)
   simvastatin-acyl-glucuronide [extracellular space] <-> simvastatin-acyl-glucuronide [periplasm]

1001. Glucuronate transport in via proton symport simvastatin-acyl-glucuronide, periplasmatic (SIMVGLUCt2pp)
   H+ [periplasm] + simvastatin-acyl-glucuronide [periplasm] -> H+ [cytosol] + simvastatin-acyl-glucuronide [cytosol]

1002. 2-Sulfamoylacetylphenol Glucuronide diffusion extracellular to periplasm (SMAP_GLCtex)
   2-Sulfamoylacetylphenol Glucuronide [extracellular space] <-> 2-Sulfamoylacetylphenol Glucuronide [periplasm]

1003. Glucuronate transport in via proton symport 2-Sulfamoylacetylphenol Glucuronide, periplasmatic (SMAP_GLCt2pp)
   H+ [periplasm] + 2-Sulfamoylacetylphenol Glucuronide [periplasm] -> H+ [cytosol] + 2-Sulfamoylacetylphenol Glucuronide [cytosol]

1004. beta-glucuronidase reaction product export 2-Sulfamoylacetylphenol, periplasmatic (SMAPtepp)
   2-Sulfamoylacetylphenol [cytosol] -> 2-Sulfamoylacetylphenol [periplasm]

1005. 2-Sulfamoylacetylphenol diffusion extracellular to periplasm (SMAPtex)
   2-Sulfamoylacetylphenol [extracellular space] <-> 2-Sulfamoylacetylphenol [periplasm]

1006. beta-glucuronidase reaction product export simvastatin dihydroxy acid form, periplasmatic (SMVACIDtepp)
   simvastatin dihydroxy acid form [cytosol] -> simvastatin dihydroxy acid form [periplasm]

1007. simvastatin dihydroxy acid form diffusion extracellular to periplasm (SMVACIDtex)
   simvastatin dihydroxy acid form [extracellular space] <-> simvastatin dihydroxy acid form [periplasm]

1008. SN38 glucuronide diffusion extracellular to periplasm (SN38Gtex)
   SN38 glucuronide [extracellular space] <-> SN38 glucuronide [periplasm]

1009. Glucuronate transport in via proton symport SN38 glucuronide, periplasmatic (SN38Gt2pp)
   H+ [periplasm] + SN38 glucuronide [periplasm] -> H+ [cytosol] + SN38 glucuronide [cytosol]

1010. beta-glucuronidase reaction product export SN-38 (active metabolite of irinotecan), periplasmatic (SN38tepp)
   SN-38 [cytosol] -> SN-38 [periplasm]

1011. SN-38 diffusion extracellular to periplasm (SN38tex)
   SN-38 [extracellular space] <-> SN-38 [periplasm]

1012. sulfate diffusion extracellular to periplasm (SO4tex)
   sulfate [extracellular space] <-> sulfate [periplasm]

1013. sulfate transport in via proton symport, periplasmatic (SO4t2pp)
   H+ [periplasm] + sulfate [periplasm] <-> H+ [cytosol] + sulfate [cytosol]

1014. sulfate transport via ABC system, periplasmatic (SULabcpp), EC 3.6.3.25
   ATP [cytosol] + H2O [cytosol] + sulfate [periplasm] -> ADP [cytosol] + H+ [cytosol] + phosphate [cytosol] + sulfate [cytosol]

1015. Spermidine diffusion extracellular to periplasm (SPMDtex)
   Spermidine [extracellular space] <-> Spermidine [periplasm]

1016. spermidine transport via ABC system, periplasmatic (SPMDabcpp), EC 3.6.3.31
   ATP [cytosol] + H2O [cytosol] + Spermidine [periplasm] -> ADP [cytosol] + H+ [cytosol] + phosphate [cytosol] + Spermidine [cytosol]

1017. Sulfinpyrazone Glucuronide diffusion extracellular to periplasm (SPZ_GLCtex)
   Sulfinpyrazone Glucuronide [extracellular space] <-> Sulfinpyrazone Glucuronide [periplasm]

1018. Glucuronate transport in via proton symport Sulfinpyrazone Glucuronide, periplasmatic (SPZ_GLCt2pp)
   H+ [periplasm] + Sulfinpyrazone Glucuronide [periplasm] -> H+ [cytosol] + Sulfinpyrazone Glucuronide [cytosol]

1019. Sulfinpyrazone Sulfone Glucuronide diffusion extracellular to periplasm (SPZ_SFN_GLCtex)
   Sulfinpyrazone Sulfone Glucuronide [extracellular space] <-> Sulfinpyrazone Sulfone Glucuronide [periplasm]

1020. Glucuronate transport in via proton symport Sulfinpyrazone Sulfone Glucuronide, periplasmatic (SPZ_SFN_GLCt2pp)
   H+ [periplasm] + Sulfinpyrazone Sulfone Glucuronide [periplasm] -> H+ [cytosol] + Sulfinpyrazone Sulfone Glucuronide [cytosol]

1021. beta-glucuronidase reaction product export Sulfinpyrazone Sulfone, periplasmatic (SPZ_SFNtepp)
   Sulfinpyrazone Sulfone [cytosol] -> Sulfinpyrazone Sulfone [periplasm]

1022. Sulfinpyrazone Sulfone diffusion extracellular to periplasm (SPZ_SFNtex)
   Sulfinpyrazone Sulfone [extracellular space] <-> Sulfinpyrazone Sulfone [periplasm]

1023. beta-glucuronidase reaction product export Sulfinpyrazone, periplasmatic (SPZtepp)
   Sulfinpyrazone [cytosol] -> Sulfinpyrazone [periplasm]

1024. Sulfinpyrazone diffusion extracellular to periplasm (SPZtex)
   Sulfinpyrazone [extracellular space] <-> Sulfinpyrazone [periplasm]

1025. Sitagliptin M3 (Ether Glucuronide Conjugate Of A Hydroxylated Derivative) diffusion extracellular to periplasm (STG_M3tex)
   Sitagliptin M3 (Ether Glucuronide Conjugate Of A Hydroxylated Derivative) [extracellular space] <-> Sitagliptin M3 (Ether Glucuronide Conjugate Of A Hydroxylated Derivative) [periplasm]

1026. Glucuronate transport in via proton symport Sitagliptin M3 (Ether Glucuronide Conjugate Of A Hydroxylated Derivative), periplasm... <Preview truncated at 128 characters> (STG_M3t2pp)
   H+ [periplasm] + Sitagliptin M3 (Ether Glucuronide Conjugate Of A Hydroxylated Derivative) [periplasm] -> H+ [cytosol] + Sitagliptin M3 (Ether Glucuronide Conjugate Of A Hydroxylated Derivative) [cytosol]

1027. Sitagliptin M4 (N-Carbomyl Glucuronide Conjugate) diffusion extracellular to periplasm (STG_M4tex)
   Sitagliptin M4 (N-Carbomyl Glucuronide Conjugate) [extracellular space] <-> Sitagliptin M4 (N-Carbomyl Glucuronide Conjugate) [periplasm]

1028. Glucuronate transport in via proton symport Sitagliptin M4 (N-Carbomyl Glucuronide Conjugate), periplasmatic (STG_M4t2pp)
   H+ [periplasm] + Sitagliptin M4 (N-Carbomyl Glucuronide Conjugate) [periplasm] -> H+ [cytosol] + Sitagliptin M4 (N-Carbomyl Glucuronide Conjugate) [cytosol]

1029. beta-glucuronidase reaction product export Sitagliptin, periplasmatic (STGtepp)
   Sitagliptin [cytosol] -> Sitagliptin [periplasm]

1030. Sitagliptin diffusion extracellular to periplasm (STGtex)
   Sitagliptin [extracellular space] <-> Sitagliptin [periplasm]

1031. Stachyose diffusion extracellular to periplasm (STYStex)
   Stachyose [extracellular space] <-> Stachyose [periplasm]

1032. stachyose transport via ABC system (import), periplasmatic (STYSabcpp)
   ATP [cytosol] + H2O [cytosol] + Stachyose [periplasm] -> ADP [cytosol] + H+ [cytosol] + phosphate [cytosol] + Stachyose [cytosol]

1033. Sucrose diffusion extracellular to periplasm (SUCRtex)
   Sucrose [extracellular space] <-> Sucrose [periplasm]

1034. sucrose transport via PEP:Pyr PTS, periplasmatic (SUCptspp)
   Phosphoenolpyruvate [cytosol] + Sucrose [periplasm] -> Pyruvate [cytosol] + Sucrose 6-phosphate [cytosol]

1035. sulfoacetate diffusion extracellular to periplasm (SULFACtex)
   sulfoacetate [extracellular space] <-> sulfoacetate [periplasm]

1036. sulfoacetate transport via ABC system, periplasmatic (SULFACabcpp)
   ATP [cytosol] + H2O [cytosol] + sulfoacetate [periplasm] -> ADP [cytosol] + H+ [cytosol] + phosphate [cytosol] + sulfoacetate [cytosol]

1037. S-4-Hydroxywarfarin Glucuronate diffusion extracellular to periplasm (S_4OH_WARF_GLCtex)
   S-4-Hydroxywarfarin Glucuronate [extracellular space] <-> S-4-Hydroxywarfarin Glucuronate [periplasm]

1038. Glucuronate transport in via proton symport S-4-Hydroxywarfarin Glucuronate, periplasmatic (S_4OH_WARF_GLCt2pp)
   S-4-Hydroxywarfarin Glucuronate [periplasm] + H+ [periplasm] -> S-4-Hydroxywarfarin Glucuronate [cytosol] + H+ [cytosol]

1039. beta-glucuronidase reaction product export S-4-Hydroxywarfarin, periplasmatic (S_4OH_WARFtepp)
   S-4-Hydroxywarfarin [cytosol] -> S-4-Hydroxywarfarin [periplasm]

1040. S-4-Hydroxywarfarin diffusion extracellular to periplasm (S_4OH_WARFtex)
   S-4-Hydroxywarfarin [extracellular space] <-> S-4-Hydroxywarfarin [periplasm]

1041. S-6-Hydroxywarfarin Glucuronate diffusion extracellular to periplasm (S_6OH_WARF_GLCtex)
   S-6-Hydroxywarfarin Glucuronate [extracellular space] <-> S-6-Hydroxywarfarin Glucuronate [periplasm]

1042. Glucuronate transport in via proton symport S-6-Hydroxywarfarin Glucuronate, periplasmatic (S_6OH_WARF_GLCt2pp)
   S-6-Hydroxywarfarin Glucuronate [periplasm] + H+ [periplasm] -> S-6-Hydroxywarfarin Glucuronate [cytosol] + H+ [cytosol]

1043. beta-glucuronidase reaction product export S-6-Hydroxywarfarin, periplasmatic (S_6OH_WARFtepp)
   S-6-Hydroxywarfarin [cytosol] -> S-6-Hydroxywarfarin [periplasm]

1044. S-6-Hydroxywarfarin diffusion extracellular to periplasm (S_6OH_WARFtex)
   S-6-Hydroxywarfarin [extracellular space] <-> S-6-Hydroxywarfarin [periplasm]

1045. D-Tagaturonate diffusion extracellular to periplasm (TAGURtex)
   D-Tagaturonate [extracellular space] <-> D-Tagaturonate [periplasm]

1046. D-Tagaturonate transport via ABC system, periplasmatic (TAGURabcpp)
   ATP [cytosol] + H2O [cytosol] + D-Tagaturonate [periplasm] -> ADP [cytosol] + H+ [cytosol] + phosphate [cytosol] + D-Tagaturonate [cytosol]

1047. N-(2-Methyl-3-Chlorophenyl)-Anthranilic Acid diffusion extracellular to periplasm (TATtex)
   N-(2-Methyl-3-Chlorophenyl)-Anthranilic Acid [extracellular space] <-> N-(2-Methyl-3-Chlorophenyl)-Anthranilic Acid [periplasm]

1048. Glucuronate transport in via proton symport N-(2-Methyl-3-Chlorophenyl)-Anthranilic Acid, periplasmatic (TATt2pp)
   H+ [periplasm] + N-(2-Methyl-3-Chlorophenyl)-Anthranilic Acid [periplasm] -> H+ [cytosol] + N-(2-Methyl-3-Chlorophenyl)-Anthranilic Acid [cytosol]

1049. Taurine diffusion extracellular to periplasm (TAURtex)
   Taurine [extracellular space] <-> Taurine [periplasm]

1050. taurine transport via ABC system, periplasmatic (TAURabcpp), EC 3.6.3.36
   ATP [cytosol] + H2O [cytosol] + Taurine [periplasm] -> ADP [cytosol] + H+ [cytosol] + phosphate [cytosol] + Taurine [cytosol]

1051. Taurocholate diffusion extracellular to periplasm (TCHOLAtex)
   taurocholate [extracellular space] <-> taurocholate [periplasm]

1052. taurochenodeoxycholate diffusion extracellular to periplasm (TDCHOLAtex)
   taurochenodeoxycholate [extracellular space] <-> taurochenodeoxycholate [periplasm]

1053. Taurodeoxycholic acid diffusion extracellular to periplasm (TDECHOLAtex)
   Taurodeoxycholic acid [extracellular space] <-> Taurodeoxycholic acid [periplasm]

1054. Troglitazone Glucuronide diffusion extracellular to periplasm (TGZ_GLCtex)
   Troglitazone Glucuronide [extracellular space] <-> Troglitazone Glucuronide [periplasm]

1055. Glucuronate transport in via proton symport Troglitazone Glucuronide, periplasmatic (TGZ_GLCt2pp)
   H+ [periplasm] + Troglitazone Glucuronide [periplasm] -> H+ [cytosol] + Troglitazone Glucuronide [cytosol]

1056. beta-glucuronidase reaction product export Troglitazone, periplasmatic (TGZtepp)
   Troglitazone [cytosol] -> Troglitazone [periplasm]

1057. Troglitazone diffusion extracellular to periplasm (TGZtex)
   Troglitazone [extracellular space] <-> Troglitazone [periplasm]

1058. Tetrahydrofolate secretion, periplasmatic (THFtepp)
   5,6,7,8-Tetrahydrofolate [cytosol] -> 5,6,7,8-Tetrahydrofolate [periplasm]

1059. 5,6,7,8-Tetrahydrofolate diffusion extracellular to periplasm (THFtex)
   5,6,7,8-Tetrahydrofolate [extracellular space] <-> 5,6,7,8-Tetrahydrofolate [periplasm]

1060. Thiamin diffusion extracellular to periplasm (THMtex)
   Thiamin [extracellular space] <-> Thiamin [periplasm]

1061. thiamine transport via ABC system, periplasmatic (THMabcpp)
   ATP [cytosol] + H2O [cytosol] + Thiamin [periplasm] -> ADP [cytosol] + H+ [cytosol] + phosphate [cytosol] + Thiamin [cytosol]

1062. Thiamine export via diffusion, periplasmatic (THMtepp)
   Thiamin [cytosol] -> Thiamin [periplasm]

1063. L-threonine diffusion extracellular to periplasm (THR_Ltex)
   L-threonine [extracellular space] <-> L-threonine [periplasm]

1064. L-threonine reversible transport via proton symport, periplasmatic (THRt2rpp)
   H+ [periplasm] + L-threonine [periplasm] <-> H+ [cytosol] + L-threonine [cytosol]

1065. beta-glucuronidase reaction product export thiomethyl-sulphoxide-conjugate-acetaminophen, periplasmatic (THSACMPtepp)
   thiomethyl-sulphoxide-conjugate-acetaminophen [cytosol] -> thiomethyl-sulphoxide-conjugate-acetaminophen [periplasm]

1066. thiomethyl-sulphoxide-conjugate-acetaminophen diffusion extracellular to periplasm (THSACMPtex)
   thiomethyl-sulphoxide-conjugate-acetaminophen [extracellular space] <-> thiomethyl-sulphoxide-conjugate-acetaminophen [periplasm]

1067. Thymidine diffusion extracellular to periplasm (THYMDtex)
   Thymidine [extracellular space] <-> Thymidine [periplasm]

1068. Thymidine Transport in via Proton Symport Reversible, periplasmatic (THMDt2rpp)
   H+ [periplasm] + Thymidine [periplasm] <-> H+ [cytosol] + Thymidine [cytosol]

1069. Thymidine Transport in via Sodium Symport, periplasmatic (THMDt4pp)
   Sodium [periplasm] + Thymidine [periplasm] -> Sodium [cytosol] + Thymidine [cytosol]

1070. beta-glucuronidase reaction product export Tolfenamic Acid 1A, periplasmatic (TLF_A_1Atepp)
   Tolfenamic Acid 1A [cytosol] -> Tolfenamic Acid 1A [periplasm]

1071. Tolfenamic Acid 1A diffusion extracellular to periplasm (TLF_A_1Atex)
   Tolfenamic Acid 1A [extracellular space] <-> Tolfenamic Acid 1A [periplasm]

1072. beta-glucuronidase reaction product export Tolfenamic Acid 1B, periplasmatic (TLF_A_1Btepp)
   Tolfenamic Acid 1B [cytosol] -> Tolfenamic Acid 1B [periplasm]

1073. Tolfenamic Acid 1B diffusion extracellular to periplasm (TLF_A_1Btex)
   Tolfenamic Acid 1B [extracellular space] <-> Tolfenamic Acid 1B [periplasm]

1074. beta-glucuronidase reaction product export Tolfenamic Acid 1X, periplasmatic (TLF_A_1Xtepp)
   Tolfenamic Acid 1X [cytosol] -> Tolfenamic Acid 1X [periplasm]

1075. Tolfenamic Acid 1X diffusion extracellular to periplasm (TLF_A_1Xtex)
   Tolfenamic Acid 1X [extracellular space] <-> Tolfenamic Acid 1X [periplasm]

1076. beta-glucuronidase reaction product export Tolfenamic Acid 2A, periplasmatic (TLF_A_2Atepp)
   Tolfenamic Acid 2A [cytosol] -> Tolfenamic Acid 2A [periplasm]

1077. Tolfenamic Acid 2A diffusion extracellular to periplasm (TLF_A_2Atex)
   Tolfenamic Acid 2A [extracellular space] <-> Tolfenamic Acid 2A [periplasm]

1078. beta-glucuronidase reaction product export Tolfenamic Acid 2, periplasmatic (TLF_A_2tepp)
   Tolfenamic Acid 2 [cytosol] -> Tolfenamic Acid 2 [periplasm]

1079. Tolfenamic Acid 2 diffusion extracellular to periplasm (TLF_A_2tex)
   Tolfenamic Acid 2 [extracellular space] <-> Tolfenamic Acid 2 [periplasm]

1080. beta-glucuronidase reaction product export Tolfenamic Acid 3, periplasmatic (TLF_A_3tepp)
   Tolfenamic Acid 3 [cytosol] -> Tolfenamic Acid 3 [periplasm]

1081. Tolfenamic Acid 3 diffusion extracellular to periplasm (TLF_A_3tex)
   Tolfenamic Acid 3 [extracellular space] <-> Tolfenamic Acid 3 [periplasm]

1082. beta-glucuronidase reaction product export Tolfenamic Acid 4, periplasmatic (TLF_A_4tepp)
   Tolfenamic Acid 4 [cytosol] -> Tolfenamic Acid 4 [periplasm]

1083. Tolfenamic Acid 4 diffusion extracellular to periplasm (TLF_A_4tex)
   Tolfenamic Acid 4 [extracellular space] <-> Tolfenamic Acid 4 [periplasm]

1084. N-(2-Hydroxymethyl-3-Chlorophenyl)-Anthranilic Acid  diffusion extracellular to periplasm (TLF_A_M1tex)
   N-(2-Hydroxymethyl-3-Chlorophenyl)-Anthranilic Acid [extracellular space] <-> N-(2-Hydroxymethyl-3-Chlorophenyl)-Anthranilic Acid [periplasm]

1085. Glucuronate transport in via proton symport N-(2-Hydroxymethyl-3-Chlorophenyl)-Anthranilic Acid, periplasmatic (TLF_A_M1t2pp)
   H+ [periplasm] + N-(2-Hydroxymethyl-3-Chlorophenyl)-Anthranilic Acid [periplasm] -> H+ [cytosol] + N-(2-Hydroxymethyl-3-Chlorophenyl)-Anthranilic Acid [cytosol]

1086. N-(2-Hydroxymethyl-3-Chloro-4-Hydroxyphenyl)-Anthranilic Acid  diffusion extracellular to periplasm (TLF_A_M2tex)
   N-(2-Hydroxymethyl-3-Chloro-4-Hydroxyphenyl)-Anthranilic Acid [extracellular space] <-> N-(2-Hydroxymethyl-3-Chloro-4-Hydroxyphenyl)-Anthranilic Acid [periplasm]

1087. Glucuronate transport in via proton symport N-(2-Hydroxymethyl-3-Chloro-4-Hydroxyphenyl)-Anthranilic Acid, periplasmatic (TLF_A_M2t2pp)
   H+ [periplasm] + N-(2-Hydroxymethyl-3-Chloro-4-Hydroxyphenyl)-Anthranilic Acid [periplasm] -> H+ [cytosol] + N-(2-Hydroxymethyl-3-Chloro-4-Hydroxyphenyl)-Anthranilic Acid [cytosol]

1088. N-(2-Formyl-3-Chlorophenyl) Anthranilic Acid  diffusion extracellular to periplasm (TLF_A_M3tex)
   N-(2-Formyl-3-Chlorophenyl) Anthranilic Acid [extracellular space] <-> N-(2-Formyl-3-Chlorophenyl) Anthranilic Acid [periplasm]

1089. Glucuronate transport in via proton symport N-(2-Formyl-3-Chlorophenyl) Anthranilic Acid, periplasmatic (TLF_A_M3t2pp)
   H+ [periplasm] + N-(2-Formyl-3-Chlorophenyl) Anthranilic Acid [periplasm] -> H+ [cytosol] + N-(2-Formyl-3-Chlorophenyl) Anthranilic Acid [cytosol]

1090. Tolfenamic Acid M4A diffusion extracellular to periplasm (TLF_A_M4Atex)
   Tolfenamic Acid M4A [extracellular space] <-> Tolfenamic Acid M4A [periplasm]

1091. Glucuronate transport in via proton symport Tolfenamic Acid M4A, periplasmatic (TLF_A_M4At2pp)
   H+ [periplasm] + Tolfenamic Acid M4A [periplasm] -> H+ [cytosol] + Tolfenamic Acid M4A [cytosol]

1092. N-(2-Methyl-3- Chloro-4-Hydroxyphenyl)-Anthranilic Acid  diffusion extracellular to periplasm (TLF_A_M4tex)
   N-(2-Methyl-3- Chloro-4-Hydroxyphenyl)-Anthranilic Acid [extracellular space] <-> N-(2-Methyl-3- Chloro-4-Hydroxyphenyl)-Anthranilic Acid [periplasm]

1093. Glucuronate transport in via proton symport N-(2-Methyl-3- Chloro-4-Hydroxyphenyl)-Anthranilic Acid, periplasmatic (TLF_A_M4t2pp)
   H+ [periplasm] + N-(2-Methyl-3- Chloro-4-Hydroxyphenyl)-Anthranilic Acid [periplasm] -> H+ [cytosol] + N-(2-Methyl-3- Chloro-4-Hydroxyphenyl)-Anthranilic Acid [cytosol]

1094. Tolfenamic Acid M5A diffusion extracellular to periplasm (TLF_A_M5Atex)
   Tolfenamic Acid M5A [extracellular space] <-> Tolfenamic Acid M5A [periplasm]

1095. Glucuronate transport in via proton symport Tolfenamic Acid M5A, periplasmatic (TLF_A_M5At2pp)
   H+ [periplasm] + Tolfenamic Acid M5A [periplasm] -> H+ [cytosol] + Tolfenamic Acid M5A [cytosol]

1096. Tolfenamic Acid M5B diffusion extracellular to periplasm (TLF_A_M5Btex)
   Tolfenamic Acid M5B [extracellular space] <-> Tolfenamic Acid M5B [periplasm]

1097. Glucuronate transport in via proton symport Tolfenamic Acid M5B, periplasmatic (TLF_A_M5Bt2pp)
   H+ [periplasm] + Tolfenamic Acid M5B [periplasm] -> H+ [cytosol] + Tolfenamic Acid M5B [cytosol]

1098. N-(2-Methyl-3-Chloro-5-Hydroxyphenyl)-Anthranilic Acid  diffusion extracellular to periplasm (TLF_A_M5tex)
   N-(2-Methyl-3-Chloro-5-Hydroxyphenyl)-Anthranilic Acid [extracellular space] <-> N-(2-Methyl-3-Chloro-5-Hydroxyphenyl)-Anthranilic Acid [periplasm]

1099. Glucuronate transport in via proton symport N-(2-Methyl-3-Chloro-5-Hydroxyphenyl)-Anthranilic Acid, periplasmatic (TLF_A_M5t2pp)
   H+ [periplasm] + N-(2-Methyl-3-Chloro-5-Hydroxyphenyl)-Anthranilic Acid [periplasm] -> H+ [cytosol] + N-(2-Methyl-3-Chloro-5-Hydroxyphenyl)-Anthranilic Acid [cytosol]

1100. beta-glucuronidase reaction product export N-(2-Methyl-3-Chloro-5-Hydroxyphenyl)-Anthranilic Acid, periplasmatic (TLF_A_M5tepp)
   N-(2-Methyl-3-Chloro-5-Hydroxyphenyl)-Anthranilic Acid [cytosol] -> N-(2-Methyl-3-Chloro-5-Hydroxyphenyl)-Anthranilic Acid [periplasm]

1101. N-(2-Carboxy-3-Chlorophenyl)-Anthranilic Acid  diffusion extracellular to periplasm (TLF_A_M6tex)
   N-(2-Carboxy-3-Chlorophenyl)-Anthranilic Acid [extracellular space] <-> N-(2-Carboxy-3-Chlorophenyl)-Anthranilic Acid [periplasm]

1102. Glucuronate transport in via proton symport N-(2-Carboxy-3-Chlorophenyl)-Anthranilic Acid, periplasmatic (TLF_A_M6t2pp)
   H+ [periplasm] + N-(2-Carboxy-3-Chlorophenyl)-Anthranilic Acid [periplasm] -> H+ [cytosol] + N-(2-Carboxy-3-Chlorophenyl)-Anthranilic Acid [cytosol]

1103. N-(2-Methyl-3-Chloro-4-Metoxyphenyl)-Anthranilic Acid  diffusion extracellular to periplasm (TLF_A_M9tex)
   N-(2-Methyl-3-Chloro-4-Metoxyphenyl)-Anthranilic Acid [extracellular space] <-> N-(2-Methyl-3-Chloro-4-Metoxyphenyl)-Anthranilic Acid [periplasm]

1104. Glucuronate transport in via proton symport N-(2-Methyl-3-Chloro-4-Metoxyphenyl)-Anthranilic Acid, periplasmatic (TLF_A_M9t2pp)
   H+ [periplasm] + N-(2-Methyl-3-Chloro-4-Metoxyphenyl)-Anthranilic Acid [periplasm] -> H+ [cytosol] + N-(2-Methyl-3-Chloro-4-Metoxyphenyl)-Anthranilic Acid [cytosol]

1105. beta-glucuronidase reaction product export Tolfenamic Acid, periplasmatic (TLF_Atepp)
   Tolfenamic Acid [cytosol] -> Tolfenamic Acid [periplasm]

1106. Tolfenamic Acid diffusion extracellular to periplasm (TLF_Atex)
   Tolfenamic Acid [extracellular space] <-> Tolfenamic Acid [periplasm]

1107. Telmisartan Glucuronide diffusion extracellular to periplasm (TLMS_GLCtex)
   Telmisartan Glucuronide [extracellular space] <-> Telmisartan Glucuronide [periplasm]

1108. Glucuronate transport in via proton symport Telmisartan Glucuronide, periplasmatic (TLMS_GLCt2pp)
   H+ [periplasm] + Telmisartan Glucuronide [periplasm] -> H+ [cytosol] + Telmisartan Glucuronide [cytosol]

1109. beta-glucuronidase reaction product export Telmisartan, periplasmatic (TLMStepp)
   Telmisartan [cytosol] -> Telmisartan [periplasm]

1110. Telmisartan diffusion extracellular to periplasm (TLMStex)
   Telmisartan [extracellular space] <-> Telmisartan [periplasm]

1111. beta-glucuronidase reaction product export thiomethyl-conjugate-acetaminophen, periplasmatic (TMACMPtepp)
   thiomethyl-conjugate-acetaminophen [cytosol] -> thiomethyl-conjugate-acetaminophen [periplasm]

1112. thiomethyl-conjugate-acetaminophen diffusion extracellular to periplasm (TMACMPtex)
   thiomethyl-conjugate-acetaminophen [extracellular space] <-> thiomethyl-conjugate-acetaminophen [periplasm]

1113. Trimethylamine N-oxide diffusion extracellular to periplasm (TMAOtex)
   Trimethylamine N-oxide [extracellular space] <-> Trimethylamine N-oxide [periplasm]

1114. trimethylamine diffusion extracellular to periplasm (TMAtex)
   trimethylamine [extracellular space] <-> trimethylamine [periplasm]

1115. Tolcapone N-Acetyl Amino Glucuronide diffusion extracellular to periplasm (TOLCP_AC_GLCtex)
   Tolcapone N-Acetyl Amino Glucuronide [extracellular space] <-> Tolcapone N-Acetyl Amino Glucuronide [periplasm]

1116. Glucuronate transport in via proton symport Tolcapone N-Acetyl Amino Glucuronide, periplasmatic (TOLCP_AC_GLCt2pp)
   H+ [periplasm] + Tolcapone N-Acetyl Amino Glucuronide [periplasm] -> H+ [cytosol] + Tolcapone N-Acetyl Amino Glucuronide [cytosol]

1117. beta-glucuronidase reaction product export Tolcapone N-Acetyl Amino Metabolite, periplasmatic (TOLCP_ACtepp)
   Tolcapone N-Acetyl Amino Metabolite [cytosol] -> Tolcapone N-Acetyl Amino Metabolite [periplasm]

1118. Tolcapone N-Acetyl Amino Metabolite diffusion extracellular to periplasm (TOLCP_ACtex)
   Tolcapone N-Acetyl Amino Metabolite [extracellular space] <-> Tolcapone N-Acetyl Amino Metabolite [periplasm]

1119. Tolcapone Amine Glucuronide diffusion extracellular to periplasm (TOLCP_AM_GLCtex)
   Tolcapone Amine Glucuronide [extracellular space] <-> Tolcapone Amine Glucuronide [periplasm]

1120. Glucuronate transport in via proton symport Tolcapone Amine Glucuronide, periplasmatic (TOLCP_AM_GLCt2pp)
   H+ [periplasm] + Tolcapone Amine Glucuronide [periplasm] -> H+ [cytosol] + Tolcapone Amine Glucuronide [cytosol]

1121. beta-glucuronidase reaction product export Tolcapone Amine Derivative, periplasmatic (TOLCP_AMtepp)
   Tolcapone Amine Derivative [cytosol] -> Tolcapone Amine Derivative [periplasm]

1122. Tolcapone Amine Derivative diffusion extracellular to periplasm (TOLCP_AMtex)
   Tolcapone Amine Derivative [extracellular space] <-> Tolcapone Amine Derivative [periplasm]

1123. Tolcapone 3-Beta-D-Glucuronide diffusion extracellular to periplasm (TOLCP_GLCtex)
   Tolcapone 3-Beta-D-Glucuronide [extracellular space] <-> Tolcapone 3-Beta-D-Glucuronide [periplasm]

1124. Glucuronate transport in via proton symport Tolcapone 3-Beta-D-Glucuronide, periplasmatic (TOLCP_GLCt2pp)
   H+ [periplasm] + Tolcapone 3-Beta-D-Glucuronide [periplasm] -> H+ [cytosol] + Tolcapone 3-Beta-D-Glucuronide [cytosol]

1125. beta-glucuronidase reaction product export Tolcapone?Ñ?è, periplasmatic (TOLCPtepp)
   Tolcapone [cytosol] -> Tolcapone [periplasm]

1126. Tolcapone?Ñ?è diffusion extracellular to periplasm (TOLCPtex)
   Tolcapone [extracellular space] <-> Tolcapone [periplasm]

1127. beta-glucuronidase reaction product export Tempol Hydroxylamine, periplasmatic (TPNOHtepp)
   Tempol Hydroxylamine [cytosol] -> Tempol Hydroxylamine [periplasm]

1128. Tempol Hydroxylamine diffusion extracellular to periplasm (TPNOHtex)
   Tempol Hydroxylamine [extracellular space] <-> Tempol Hydroxylamine [periplasm]

1129. Tempol 1-O-Glucuronide And 4-O-Glucoside diffusion extracellular to periplasm (TPNO_1GLC_4Gtex)
   Tempol 1-O-Glucuronide And 4-O-Glucoside [extracellular space] <-> Tempol 1-O-Glucuronide And 4-O-Glucoside [periplasm]

1130. Glucuronate transport in via proton symport Tempol 1-O-Glucuronide And 4-O-Glucoside, periplasmatic (TPNO_1GLC_4Gt2pp)
   H+ [periplasm] + Tempol 1-O-Glucuronide And 4-O-Glucoside [periplasm] -> H+ [cytosol] + Tempol 1-O-Glucuronide And 4-O-Glucoside [cytosol]

1131. Tempol 4-O-Glucuronide diffusion extracellular to periplasm (TPNO_4GLCtex)
   Tempol 4-O-Glucuronide [extracellular space] <-> Tempol 4-O-Glucuronide [periplasm]

1132. Glucuronate transport in via proton symport Tempol 4-O-Glucuronide, periplasmatic (TPNO_4GLCt2pp)
   H+ [periplasm] + Tempol 4-O-Glucuronide [periplasm] -> H+ [cytosol] + Tempol 4-O-Glucuronide [cytosol]

1133. beta-glucuronidase reaction product export Tempol 4-O-Glucoside, periplasmatic (TPNO_4Gtepp)
   Tempol 4-O-Glucoside [cytosol] -> Tempol 4-O-Glucoside [periplasm]

1134. Tempol 4-O-Glucoside diffusion extracellular to periplasm (TPNO_4Gtex)
   Tempol 4-O-Glucoside [extracellular space] <-> Tempol 4-O-Glucoside [periplasm]

1135. Trehalose diffusion extracellular to periplasm (TREtex)
   Trehalose [extracellular space] <-> Trehalose [periplasm]

1136. trehalose transport via PEP:Pyr PTS, periplasmatic (TREptspp), EC 2.7.1.69
   Phosphoenolpyruvate [cytosol] + Trehalose [periplasm] -> Pyruvate [cytosol] + alpha,alpha-Trehalose 6-phosphate [cytosol]

1137. L-tryptophan diffusion extracellular to periplasm (TRP_Ltex)
   L-tryptophan [extracellular space] <-> L-tryptophan [periplasm]

1138. L-tryptophan reversible transport via proton symport, periplasmatic (TRPt2rpp)
   H+ [periplasm] + L-tryptophan [periplasm] <-> H+ [cytosol] + L-tryptophan [cytosol]

1139. thiomethyl-sulphoxide-acetaminophen-glucuronide diffusion extracellular to periplasm (TSACMGLUCtex)
   thiomethyl-sulphoxide-acetaminophen-glucuronide [extracellular space] <-> thiomethyl-sulphoxide-acetaminophen-glucuronide [periplasm]

1140. Glucuronate transport in via proton symport thiomethyl-sulphoxide-acetaminophen-glucuronide, periplasmatic (TSACMGLUCt2pp)
   H+ [periplasm] + thiomethyl-sulphoxide-acetaminophen-glucuronide [periplasm] -> H+ [cytosol] + thiomethyl-sulphoxide-acetaminophen-glucuronide [cytosol]

1141. thiosulfate(2-) diffusion extracellular to periplasm (TSULtex)
   thiosulfate(2-) [extracellular space] <-> thiosulfate(2-) [periplasm]

1142. thiosulfate transport via ABC system, periplasmatic (TSULabcpp), EC 3.6.3.25
   ATP [cytosol] + H2O [cytosol] + thiosulfate(2-) [periplasm] -> ADP [cytosol] + H+ [cytosol] + phosphate [cytosol] + thiosulfate(2-) [cytosol]

1143. tetradecanoate (n-C14:0) diffusion extracellular to periplasm (TTDCAtex)
   tetradecanoate (n-C14:0) [extracellular space] <-> tetradecanoate (n-C14:0) [periplasm]

1144. Tetradecanoate transport via proton symport, periplasmatic (TTDCAt2pp)
   H+ [periplasm] + tetradecanoate (n-C14:0) [periplasm] -> H+ [cytosol] + tetradecanoate (n-C14:0) [cytosol]

1145. L-tyrosine diffusion extracellular to periplasm (TYR_Ltex)
   L-tyrosine [extracellular space] <-> L-tyrosine [periplasm]

1146. L-tyrosine reversible transport via proton symport, periplasmatic (TYRt2rpp)
   H+ [periplasm] + L-tyrosine [periplasm] <-> H+ [cytosol] + L-tyrosine [cytosol]

1147. uracil diffusion extracellular to periplasm (URAtex)
   uracil [extracellular space] <-> uracil [periplasm]

1148. uracil transport in via proton symport, periplasmatic (URAt2pp)
   H+ [periplasm] + uracil [periplasm] -> H+ [cytosol] + uracil [cytosol]

1149. Uridine diffusion extracellular to periplasm (URItex)
   Uridine [extracellular space] <-> Uridine [periplasm]

1150. Uridine Transport in via Proton Symport Reversible, periplasmatic (URIt2rpp)
   H+ [periplasm] + Uridine [periplasm] <-> H+ [cytosol] + Uridine [cytosol]

1151. Uridine Transport in via Sodium Symport, periplasmatic (URIt4pp)
   Sodium [periplasm] + Uridine [periplasm] -> Sodium [cytosol] + Uridine [cytosol]

1152. L-valine diffusion extracellular to periplasm (VAL_Ltex)
   L-valine [extracellular space] <-> L-valine [periplasm]

1153. L-valine transport via ABC system, periplasmatic (VALabcpp)
   ATP [cytosol] + H2O [cytosol] + L-valine [periplasm] -> ADP [cytosol] + H+ [cytosol] + phosphate [cytosol] + L-valine [cytosol]

1154. L-valine reversible transport via proton symport, periplasmatic (VALt2rpp)
   H+ [periplasm] + L-valine [periplasm] <-> H+ [cytosol] + L-valine [cytosol]

1155. Xanthine diffusion extracellular to periplasm (XANtex)
   Xanthine [extracellular space] <-> Xanthine [periplasm]

1156. xanthine transport in via proton symport, periplasmatic (XANt2pp)
   H+ [periplasm] + Xanthine [periplasm] -> H+ [cytosol] + Xanthine [cytosol]

1157. xanthosine diffusion extracellular to periplasm (XTSNtex)
   xanthosine [extracellular space] <-> xanthosine [periplasm]

1158. Xanthosine transport via proton symport (periplasm), periplasmatic (XTSNt2rpp)
   H+ [periplasm] + xanthosine [periplasm] <-> H+ [cytosol] + xanthosine [cytosol]

1159. aldehydo-D-xylose diffusion extracellular to periplasm (XYL_Dtex)
   aldehydo-D-xylose [extracellular space] <-> aldehydo-D-xylose [periplasm]

1160. D-xylose transport via ABC system, periplasmatic (XYLabcpp)
   ATP [cytosol] + H2O [cytosol] + aldehydo-D-xylose [periplasm] -> ADP [cytosol] + H+ [cytosol] + phosphate [cytosol] + aldehydo-D-xylose [cytosol]

1161. D-Xylose Reversible Transport, periplasmatic (XYLtpp)
   aldehydo-D-xylose [periplasm] <-> aldehydo-D-xylose [cytosol]

1162. Zinc diffusion extracellular to periplasm (ZN2tex)
   Zinc [extracellular space] <-> Zinc [periplasm]

1163. zinc transport via ABC system, periplasmatic (ZNabcpp), EC 3.6.3.5
   ATP [cytosol] + H2O [cytosol] + Zinc [periplasm] -> ADP [cytosol] + H+ [cytosol] + phosphate [cytosol] + Zinc [cytosol]